AGORA2 Enterococcus faecium UAA952: Galactose metabolism
Organism: Enterococcus faecium UAA952
10 reactions and 12 genes.

1. 6-phospho-beta-galactosidase (6PGALSZ), EC 3.2.1.85
   H2O + Lactose 6-phosphate <-> 6-Phospho-D-galactose + D-glucose  (cytosol)

2. 6-phospho-beta-galactosidase (6PGALSZ2i), EC 3.2.1.85
   H2O + Lactose 6-phosphate <-> 6-Phospho-D-galactose + beta D-glucose  (cytosol)
   Genes: U9K_RS09995
   MetaNetX MNXR59466

3. galactose-6-phosphate isomerase (GAL6PI), EC 5.3.1.26
   6-Phospho-D-galactose <-> D-Tagatose 6-phosphate  (cytosol)
   MetaNetX MNXR55526

4. b-galactosidase (LACZ), EC 3.2.1.23
   H2O + Lactose -> D-Galactose + D-glucose  (cytosol)
   Genes: U9K_RS17155 or U9K_RS17150
   MetaNetX MNXR93705

5. Galactokinase (GALK), EC 2.7.1.6
   ATP + D-Galactose -> ADP + D-galactopyranose 1-phosphate + H+  (cytosol)
   Genes: U9K_RS11965
   MetaNetX MNXR32659

6. Galactose-1-Phosphate Uridylyltransferase (GALT), EC 2.7.7.10, 2.7.7.64
   D-galactopyranose 1-phosphate + H+ + UTP <-> Diphosphate + UDP-D-galactose(2-)  (cytosol)
   Genes: U9K_RS17630
   Rhea 14212; KEGG R00502; MetaNetX MNXR100014

7. UDPglucose 4-Epimerase (UDPG4E), EC 5.1.3.2
   UDPglucose <-> UDP-D-galactose(2-)  (cytosol)
   Genes: U9K_RS17635 or U9K_RS13920
   KEGG R00291; MetaNetX MNXR105057

8. UDPglucose-Hexose-1-Phosphate Uridylyltransferase (UGLT), EC 2.7.7.12
   D-galactopyranose 1-phosphate + UDPglucose <-> D-Glucose 1-phosphate + UDP-D-galactose(2-)  (cytosol)
   KEGG R00955; MetaNetX MNXR105090

9. UTP-Glucose-1-Phosphate Uridylyltransferase (GALU), EC 2.7.7.9
   D-Glucose 1-phosphate + H+ + UTP <-> Diphosphate + UDPglucose  (cytosol)
   Genes: U9K_RS05235 or U9K_RS08360
   MetaNetX MNXR69105

10. Tagatose-bisphosphate aldolase (TGBPA), EC 4.1.2.40
   D-Tagatose 1,6-biphosphate <-> Dihydroxyacetone phosphate + Glyceraldehyde 3-phosphate  (cytosol)
   Genes: U9K_RS04455 or U9K_RS08065 or U9K_RS08050
   MetaNetX MNXR51075